A KEGG organism pathway
Organism: Clostridium ljungdahlii (Prokaryotes > Bacteria > Clostridia > Clostridium) (part 1 of 2)
The steps and any description are KEGG's general ones. This genome's genes are matched to them by orthology.

## Reaction sequence 1
1. Pyruvate <=> (S)-2-Acetolactate. (S)-2-Acetolactate + CO2 <=> 2 Pyruvate (R00226, EC 2.2.1.6). Catalysed by acetolactate synthase I/II/III large subunit: ilvI (CLJU_c20420), ilvB (CLJU_c23420), CLJU_c38920; acetolactate synthase I/III small subunit: ilvH (CLJU_c20430).
2. (S)-2-Acetolactate <=> 3-Hydroxy-3-methyl-2-oxobutanoic acid (R05071, EC 1.1.1.86). Catalysed by ketol-acid reductoisomerase: ilvC1 (CLJU_c15310), ilvC2 (CLJU_c20390), ilvC3 (CLJU_c20400).
3. 3-Hydroxy-3-methyl-2-oxobutanoic acid <=> (R)-2,3-Dihydroxy-3-methylbutanoate. (R)-2,3-Dihydroxy-3-methylbutanoate + NADP+ <=> 3-Hydroxy-3-methyl-2-oxobutanoic acid + NADPH + H+ (R04440, EC 1.1.1.86). Catalysed by ketol-acid reductoisomerase: ilvC1, ilvC2, ilvC3.
- Alternative to steps 2-3: (S)-2-Acetolactate => (R)-2,3-Dihydroxy-3-methylbutanoate. (R)-2,3-Dihydroxy-3-methylbutanoate + NADP+ <=> (S)-2-Acetolactate + NADPH + H+ (R04439, EC 1.1.1.86). Catalysed by ketol-acid reductoisomerase: ilvC1, ilvC2, ilvC3.
4. (R)-2,3-Dihydroxy-3-methylbutanoate <=> 3-Methyl-2-oxobutanoic acid. (R)-2,3-Dihydroxy-3-methylbutanoate <=> 3-Methyl-2-oxobutanoic acid + H2O (R04441, EC 4.2.1.9). Catalysed by dihydroxy-acid dehydratase: ilvD (CLJU_c20410).
5. 3-Methyl-2-oxobutanoic acid <=> L-Valine. L-Valine + 2-Oxoglutarate <=> 3-Methyl-2-oxobutanoic acid + L-Glutamate (R01214, EC 2.6.1.42). Catalysed by branched-chain amino acid aminotransferase: CLJU_c08740, ilvE1 (CLJU_c09370).
6. New starting compound: 2-Oxobutanoate <=> (S)-2-Aceto-2-hydroxybutanoate. Pyruvate + 2-Oxobutanoate <=> (S)-2-Aceto-2-hydroxybutanoate + CO2 (R08648, EC 2.2.1.6). Catalysed by acetolactate synthase I/II/III large subunit: ilvI, ilvB, CLJU_c38920; acetolactate synthase I/III small subunit: ilvH.
7. (S)-2-Aceto-2-hydroxybutanoate <=> (R)-3-Hydroxy-3-methyl-2-oxopentanoate (R05069, EC 1.1.1.86). Catalysed by ketol-acid reductoisomerase: ilvC1, ilvC2, ilvC3.
8. (R)-3-Hydroxy-3-methyl-2-oxopentanoate <=> (R)-2,3-Dihydroxy-3-methylpentanoate. (R)-2,3-Dihydroxy-3-methylpentanoate + NADP+ <=> (R)-3-Hydroxy-3-methyl-2-oxopentanoate + NADPH + H+ (R05068, EC 1.1.1.86). Catalysed by ketol-acid reductoisomerase: ilvC1, ilvC2, ilvC3.
9. (R)-2,3-Dihydroxy-3-methylpentanoate <=> (S)-3-Methyl-2-oxopentanoic acid. (R)-2,3-Dihydroxy-3-methylpentanoate <=> (S)-3-Methyl-2-oxopentanoic acid + H2O (R05070, EC 4.2.1.9). Catalysed by dihydroxy-acid dehydratase: ilvD.
10. (S)-3-Methyl-2-oxopentanoic acid <=> L-Isoleucine. L-Isoleucine + 2-Oxoglutarate <=> (S)-3-Methyl-2-oxopentanoic acid + L-Glutamate (R02199, EC 2.6.1.42). Catalysed by branched-chain amino acid aminotransferase: CLJU_c08740, ilvE1.

## Reaction sequence 2
1. 5-Phospho-alpha-D-ribose 1-diphosphate <=> 1-(5-Phospho-D-ribosyl)-ATP. 1-(5-Phospho-D-ribosyl)-ATP + Diphosphate <=> ATP + 5-Phospho-alpha-D-ribose 1-diphosphate (R01071, EC 2.4.2.17). Catalysed by ATP phosphoribosyltransferase: hisG (CLJU_c11670); ATP phosphoribosyltransferase regulatory subunit: hisZ (CLJU_c11660).
2. 1-(5-Phospho-D-ribosyl)-ATP <=> Phosphoribosyl-AMP. 1-(5-Phospho-D-ribosyl)-ATP + H2O <=> Phosphoribosyl-AMP + Diphosphate (R04035, EC 3.6.1.31). Catalysed by phosphoribosyl-ATP pyrophosphohydrolase: hisE (CLJU_c11750).
3. Phosphoribosyl-AMP <=> 5-(5-Phospho-D-ribosylaminoformimino)-1-(5-phosphoribosyl)-imidazole-4-carboxamide. Phosphoribosyl-AMP + H2O <=> 5-(5-Phospho-D-ribosylaminoformimino)-1-(5-phosphoribosyl)-imidazole-4-carboxamide (R04037, EC 3.5.4.19). Catalysed by phosphoribosyl-AMP cyclohydrolase: hisI (CLJU_c11740).
4. 5-(5-Phospho-D-ribosylaminoformimino)-1-(5-phosphoribosyl)-imidazole-4-carboxamide <=> N-(5'-Phospho-D-1'-ribulosylformimino)-5-amino-1-(5''-phospho-D-ribosyl)-4-imidazolecarboxamide (R04640, EC 5.3.1.16). Catalysed by phosphoribosylformimino-5-aminoimidazole carboxamide ribotide isomerase: hisA (CLJU_c11710).
5. N-(5'-Phospho-D-1'-ribulosylformimino)-5-amino-1-(5''-phospho-D-ribosyl)-4-imidazolecarboxamide <=> D-erythro-1-(Imidazol-4-yl)glycerol 3-phosphate. N-(5'-Phospho-D-1'-ribulosylformimino)-5-amino-1-(5''-phospho-D-ribosyl)-4-imidazolecarboxamide + L-Glutamine <=> D-erythro-1-(Imidazol-4-yl)glycerol 3-phosphate + 1-(5'-Phosphoribosyl)-5-amino-4-imidazolecarboxamide + L-Glutamate (R04558, EC 4.3.2.10). Catalysed by imidazole glycerol-phosphate synthase subunit HisF: hisF (CLJU_c11730); imidazole glycerol-phosphate synthase subunit HisH: hisH (CLJU_c11700).
6. D-erythro-1-(Imidazol-4-yl)glycerol 3-phosphate <=> 3-(Imidazol-4-yl)-2-oxopropyl phosphate. D-erythro-1-(Imidazol-4-yl)glycerol 3-phosphate <=> 3-(Imidazol-4-yl)-2-oxopropyl phosphate + H2O (R03457, EC 4.2.1.19). Catalysed by imidazoleglycerol-phosphate dehydratase: hisB (CLJU_c11690).
7. 3-(Imidazol-4-yl)-2-oxopropyl phosphate <=> L-Histidinol phosphate. L-Histidinol phosphate + 2-Oxoglutarate <=> 3-(Imidazol-4-yl)-2-oxopropyl phosphate + L-Glutamate (R03243, EC 2.6.1.9). Catalysed by histidinol-phosphate aminotransferase: CLJU_c11720.
8. L-Histidinol phosphate <=> L-Histidinol. L-Histidinol phosphate + H2O <=> L-Histidinol + Orthophosphate (R03013, EC 3.1.3.15). Catalysed by histidinol-phosphatase (PHP family): hisK (CLJU_c11810).
9. L-Histidinol <=> L-Histidinal. L-Histidinol + NAD+ <=> L-Histidinal + NADH + H+ (R03012, EC 1.1.1.23). Catalysed by histidinol dehydrogenase: hisD (CLJU_c11680).
10. L-Histidinal <=> L-Histidine. L-Histidinal + H2O + NAD+ <=> L-Histidine + NADH + H+ (R01163, EC 1.1.1.23). Catalysed by histidinol dehydrogenase: hisD.

## Reaction sequence 3
1. L-Aspartate <=> 4-Phospho-L-aspartate. ATP + L-Aspartate <=> ADP + 4-Phospho-L-aspartate (R00480, EC 2.7.2.4). Catalysed by aspartate kinase: CLJU_c32890, lysC (CLJU_c38320).
2. 4-Phospho-L-aspartate <=> L-Aspartate 4-semialdehyde. L-Aspartate 4-semialdehyde + Orthophosphate + NADP+ <=> 4-Phospho-L-aspartate + NADPH + H+ (R02291, EC 1.2.1.11). Catalysed by aspartate-semialdehyde dehydrogenase: asd (CLJU_c34570).
3. L-Aspartate 4-semialdehyde <=> (2S,4S)-4-Hydroxy-2,3,4,5-tetrahydrodipicolinate. L-Aspartate 4-semialdehyde + Pyruvate <=> (2S,4S)-4-Hydroxy-2,3,4,5-tetrahydrodipicolinate + H2O (R10147, EC 4.3.3.7). Catalysed by 4-hydroxy-tetrahydrodipicolinate synthase: CLJU_c03840, dapA1 (CLJU_c04300), dapA2 (CLJU_c34560).
4. (2S,4S)-4-Hydroxy-2,3,4,5-tetrahydrodipicolinate <=> 2,3,4,5-Tetrahydrodipicolinate. 2,3,4,5-Tetrahydrodipicolinate + NAD+ + H2O <=> (2S,4S)-4-Hydroxy-2,3,4,5-tetrahydrodipicolinate + NADH + H+ (R04198, EC 1.17.1.8). Catalysed by 4-hydroxy-tetrahydrodipicolinate reductase: dapB1 (CLJU_c18050), dapB2 (CLJU_c34550). Alternatively: 2,3,4,5-Tetrahydrodipicolinate + NADP+ + H2O <=> (2S,4S)-4-Hydroxy-2,3,4,5-tetrahydrodipicolinate + NADPH + H+ (R04199, EC 1.17.1.8). Catalysed by 4-hydroxy-tetrahydrodipicolinate reductase: dapB1, dapB2.
5. 2,3,4,5-Tetrahydrodipicolinate <=> LL-2,6-Diaminoheptanedioate. LL-2,6-Diaminoheptanedioate + 2-Oxoglutarate <=> 2,3,4,5-Tetrahydrodipicolinate + L-Glutamate + H2O (R07613, EC 2.6.1.83). Catalysed by LL-diaminopimelate aminotransferase: CLJU_c14280.
6. LL-2,6-Diaminoheptanedioate <=> meso-2,6-Diaminoheptanedioate (R02735, EC 5.1.1.7). Catalysed by diaminopimelate epimerase: dapF (CLJU_c10760).
7. meso-2,6-Diaminoheptanedioate <=> L-Lysine. meso-2,6-Diaminoheptanedioate <=> L-Lysine + CO2 (R00451, EC 4.1.1.20). Catalysed by diaminopimelate decarboxylase: lysA (CLJU_c38310).

## Reaction sequence 4
1. Chorismate <=> Anthranilate. Chorismate + Ammonia <=> Anthranilate + Pyruvate + H2O (R00985, EC 4.1.3.27). Catalysed by anthranilate synthase component I: trpE (CLJU_c16070); anthranilate synthase component II: trpG (CLJU_c16080). Alternatively: Chorismate + L-Glutamine <=> Anthranilate + Pyruvate + L-Glutamate (R00986, EC 4.1.3.27). Catalysed by anthranilate synthase component I: trpE; anthranilate synthase component II: trpG.
2. Anthranilate <=> N-(5-Phospho-D-ribosyl)anthranilate. N-(5-Phospho-D-ribosyl)anthranilate + Diphosphate <=> Anthranilate + 5-Phospho-alpha-D-ribose 1-diphosphate (R01073, EC 2.4.2.18). Catalysed by anthranilate phosphoribosyltransferase: trpD (CLJU_c16090).
3. N-(5-Phospho-D-ribosyl)anthranilate <=> 1-(2-Carboxyphenylamino)-1-deoxy-D-ribulose 5-phosphate (R03509, EC 5.3.1.24). Catalysed by phosphoribosylanthranilate isomerase: trpF (CLJU_c16110).
4. 1-(2-Carboxyphenylamino)-1-deoxy-D-ribulose 5-phosphate <=> Indoleglycerol phosphate. 1-(2-Carboxyphenylamino)-1-deoxy-D-ribulose 5-phosphate <=> Indoleglycerol phosphate + CO2 + H2O (R03508, EC 4.1.1.48). Catalysed by indole-3-glycerol phosphate synthase: trpC (CLJU_c16100).
5. Indoleglycerol phosphate <=> L-Tryptophan. L-Serine + Indoleglycerol phosphate <=> L-Tryptophan + D-Glyceraldehyde 3-phosphate + H2O (R02722, EC 4.2.1.20). Catalysed by tryptophan synthase alpha chain: trpA (CLJU_c16130); tryptophan synthase beta chain: trpB (CLJU_c16120).

## Reaction sequence 5
1. L-Aspartate <=> 4-Phospho-L-aspartate. Reaction R00480 (CLJU_c32890, lysC), as in step 1 of reaction sequence 3.
2. 4-Phospho-L-aspartate <=> L-Aspartate 4-semialdehyde. Reaction R02291 (asd), as in step 2 of reaction sequence 3.
3. L-Aspartate 4-semialdehyde <=> L-Homoserine. L-Homoserine + NAD+ <=> L-Aspartate 4-semialdehyde + NADH + H+ (R01773, EC 1.1.1.3). Catalysed by homoserine dehydrogenase: hom1 (CLJU_c07150), hom2 (CLJU_c10090). Alternatively: L-Homoserine + NADP+ <=> L-Aspartate 4-semialdehyde + NADPH + H+ (R01775, EC 1.1.1.3). Catalysed by homoserine dehydrogenase: hom1, hom2.
4. L-Homoserine <=> O-Phospho-L-homoserine. ATP + L-Homoserine <=> ADP + O-Phospho-L-homoserine (R01771, EC 2.7.1.39). Catalysed by homoserine kinase: thrB (CLJU_c07160).
5. O-Phospho-L-homoserine <=> L-Threonine. O-Phospho-L-homoserine + H2O <=> L-Threonine + Orthophosphate (R01466, EC 4.2.3.1). Catalysed by threonine synthase: thrC (CLJU_c33180), CLJU_c40360.

## Reaction sequence 6
1. 3-Methyl-2-oxobutanoic acid + Acetyl-CoA <=> alpha-Isopropylmalate. alpha-Isopropylmalate + CoA <=> Acetyl-CoA + 3-Methyl-2-oxobutanoic acid + H2O (R01213, EC 2.3.3.13). Catalysed by 2-isopropylmalate synthase: leuA (CLJU_c09050).
2. alpha-Isopropylmalate <=> (2R,3S)-3-Isopropylmalate. alpha-Isopropylmalate <=> 2-Isopropylmaleate + H2O (R03968, EC 4.2.1.33). Catalysed by 3-isopropylmalate/(R)-2-methylmalate dehydratase large subunit: leuC (CLJU_c09060); 3-isopropylmalate/(R)-2-methylmalate dehydratase small subunit: leuD (CLJU_c09070). Then: (2R,3S)-3-Isopropylmalate <=> 2-Isopropylmaleate + H2O (R04001, EC 4.2.1.33). Catalysed by 3-isopropylmalate/(R)-2-methylmalate dehydratase large subunit: leuC; 3-isopropylmalate/(R)-2-methylmalate dehydratase small subunit: leuD.
3. (2R,3S)-3-Isopropylmalate => 4-Methyl-2-oxopentanoate. (2R,3S)-3-Isopropylmalate + NAD+ <=> (2S)-2-Isopropyl-3-oxosuccinate + NADH + H+ (R04426, EC 1.1.1.85). Catalysed by 3-isopropylmalate dehydrogenase: leuB1 (CLJU_c09080), leuB2 (CLJU_c39500). Then: 4-Methyl-2-oxopentanoate + CO2 <=> (2S)-2-Isopropyl-3-oxosuccinate (R01652). Non-enzymatic.

## Reaction sequence 7
1. D-Glucose 1-phosphate <=> dTDP-glucose. dTTP + D-Glucose 1-phosphate <=> Diphosphate + dTDP-glucose (R02328, EC 2.7.7.24). Catalysed by glucose-1-phosphate thymidylyltransferase: rfbA1 (CLJU_c05330), rfbA2 (CLJU_c05560).
2. dTDP-glucose <=> dTDP-4-oxo-6-deoxy-D-glucose. dTDP-glucose <=> dTDP-4-oxo-6-deoxy-D-glucose + H2O (R06513, EC 4.2.1.46). Catalysed by dTDP-glucose 4,6-dehydratase: rfbB1 (CLJU_c05320), rfbB2 (CLJU_c05550).
3. dTDP-4-oxo-6-deoxy-D-glucose <=> dTDP-4-dehydro-beta-L-rhamnose (R06514, EC 5.1.3.13). Catalysed by dTDP-4-dehydrorhamnose 3,5-epimerase: CLJU_c05350, CLJU_c05580, CLJU_c37840.
4. dTDP-4-dehydro-beta-L-rhamnose <=> dTDP-L-rhamnose. dTDP-L-rhamnose + NADP+ <=> dTDP-4-dehydro-beta-L-rhamnose + NADPH + H+ (R02777, EC 1.1.1.133). Catalysed by dTDP-4-dehydrorhamnose reductase: rfbD1 (CLJU_c05340), rfbD2 (CLJU_c05570).

## Reaction sequence 8
1. L-Serine <=> O-Acetyl-L-serine. L-Serine + Acetyl-CoA <=> O-Acetyl-L-serine + CoA (R00586, EC 2.3.1.30). Catalysed by serine O-acetyltransferase: cysE (CLJU_c39300).
2. O-Acetyl-L-serine + Hydrogen sulfide <=> L-Cysteine. O-Acetyl-L-serine + Hydrogen sulfide <=> L-Cysteine + Acetate (R00897, EC 2.5.1.47). Catalysed by cysteine synthase: CLJU_c08270, cysK (CLJU_c24370), CLJU_c39310.

## Reaction sequence 9 (genes listed for only part of it)
1. GTP <=> 2,5-Diamino-6-(5-phospho-D-ribosylamino)pyrimidin-4(3H)-one. GTP + 4 H2O <=> Formate + 2,5-Diamino-6-(5-phospho-D-ribosylamino)pyrimidin-4(3H)-one + 2 Orthophosphate (R00425, EC 3.5.4.25). Catalysed by 3,4-dihydroxy 2-butanone 4-phosphate synthase / GTP cyclohydrolase II: ribAB (CLJU_c22070).
2. 2,5-Diamino-6-(5-phospho-D-ribosylamino)pyrimidin-4(3H)-one <=> 5-Amino-6-(5'-phosphoribosylamino)uracil. 2,5-Diamino-6-(5-phospho-D-ribosylamino)pyrimidin-4(3H)-one + H2O <=> 5-Amino-6-(5'-phosphoribosylamino)uracil + Ammonia (R03459, EC 3.5.4.26). Catalysed by diaminohydroxyphosphoribosylaminopyrimidine deaminase / 5-amino-6-(5-phosphoribosylamino)uracil reductase: ribD (CLJU_c22090).
3. 5-Amino-6-(5'-phosphoribosylamino)uracil <=> 5-Amino-6-(5'-phospho-D-ribitylamino)uracil. 5-Amino-6-(5'-phospho-D-ribitylamino)uracil + NADP+ <=> 5-Amino-6-(5'-phosphoribosylamino)uracil + NADPH + H+ (R03458, EC 1.1.1.193). Catalysed by diaminohydroxyphosphoribosylaminopyrimidine deaminase / 5-amino-6-(5-phosphoribosylamino)uracil reductase: ribD.
4. 5-Amino-6-(5'-phospho-D-ribitylamino)uracil <=> 5-Amino-6-(1-D-ribitylamino)uracil. Reaction R07280. No gene is listed for this step.
5. New starting compound: D-Ribulose 5-phosphate <=> L-3,4-Dihydroxybutan-2-one 4-phosphate. D-Ribulose 5-phosphate <=> L-3,4-Dihydroxybutan-2-one 4-phosphate + Formate (R07281, EC 4.1.99.12). Catalysed by 3,4-dihydroxy 2-butanone 4-phosphate synthase / GTP cyclohydrolase II: ribAB.
6. 5-Amino-6-(1-D-ribitylamino)uracil + L-3,4-Dihydroxybutan-2-one 4-phosphate <=> 6,7-Dimethyl-8-(D-ribityl)lumazine. 5-Amino-6-(1-D-ribitylamino)uracil + L-3,4-Dihydroxybutan-2-one 4-phosphate <=> 6,7-Dimethyl-8-(D-ribityl)lumazine + 2 H2O + Orthophosphate (R04457, EC 2.5.1.78). Catalysed by 6,7-dimethyl-8-ribityllumazine synthase: ribH (CLJU_c22060).
7. 6,7-Dimethyl-8-(D-ribityl)lumazine <=> Riboflavin. 2 6,7-Dimethyl-8-(D-ribityl)lumazine <=> Riboflavin + 5-Amino-6-(1-D-ribitylamino)uracil (R00066, EC 2.5.1.9). Catalysed by riboflavin synthase: ribE (CLJU_c22080).
8. Riboflavin <=> FMN. ATP + Riboflavin <=> ADP + FMN (R00549, EC 2.7.1.26). Catalysed by riboflavin kinase / FMN adenylyltransferase: ribF (CLJU_c13190).
9. FMN <=> FAD. ATP + FMN <=> Diphosphate + FAD (R00161, EC 2.7.7.2). Catalysed by riboflavin kinase / FMN adenylyltransferase: ribF.

## Reaction sequence 10 (genes listed for only part of it)
1. D-Glyceraldehyde 3-phosphate + Pyruvate <=> 1-Deoxy-D-xylulose 5-phosphate. Pyruvate + D-Glyceraldehyde 3-phosphate <=> 1-Deoxy-D-xylulose 5-phosphate + CO2 (R05636, EC 2.2.1.7). Catalysed by 1-deoxy-D-xylulose-5-phosphate synthase: dxs (CLJU_c11160).
2. 1-Deoxy-D-xylulose 5-phosphate <=> 2-C-Methyl-D-erythritol 4-phosphate. 2-C-Methyl-D-erythritol 4-phosphate + NADP+ <=> 1-Deoxy-D-xylulose 5-phosphate + NADPH + H+ (R05688, EC 1.1.1.267). Catalysed by 1-deoxy-D-xylulose-5-phosphate reductoisomerase: dxr (CLJU_c13080).
3. 2-C-Methyl-D-erythritol 4-phosphate <=> 4-(Cytidine 5'-diphospho)-2-C-methyl-D-erythritol. 2-C-Methyl-D-erythritol 4-phosphate + CTP <=> 4-(Cytidine 5'-diphospho)-2-C-methyl-D-erythritol + Diphosphate (R05633, EC 2.7.7.60). Catalysed by 2-C-methyl-D-erythritol 4-phosphate cytidylyltransferase: ispD (CLJU_c41280).
4. 4-(Cytidine 5'-diphospho)-2-C-methyl-D-erythritol <=> 2-Phospho-4-(cytidine 5'-diphospho)-2-C-methyl-D-erythritol. 4-(Cytidine 5'-diphospho)-2-C-methyl-D-erythritol + ATP <=> 2-Phospho-4-(cytidine 5'-diphospho)-2-C-methyl-D-erythritol + ADP (R05634, EC 2.7.1.148). Catalysed by 4-diphosphocytidyl-2-C-methyl-D-erythritol kinase: ispE (CLJU_c02110).
5. 2-Phospho-4-(cytidine 5'-diphospho)-2-C-methyl-D-erythritol <=> 2-C-Methyl-D-erythritol 2,4-cyclodiphosphate. 2-Phospho-4-(cytidine 5'-diphospho)-2-C-methyl-D-erythritol <=> 2-C-Methyl-D-erythritol 2,4-cyclodiphosphate + CMP (R05637, EC 4.6.1.12). Catalysed by 2-C-methyl-D-erythritol 2,4-cyclodiphosphate synthase: ispF (CLJU_c01570).
6. 2-C-Methyl-D-erythritol 2,4-cyclodiphosphate <=> 1-Hydroxy-2-methyl-2-butenyl 4-diphosphate. 2-C-Methyl-D-erythritol 2,4-cyclodiphosphate + 2 Reduced ferredoxin <=> 1-Hydroxy-2-methyl-2-butenyl 4-diphosphate + H2O + 2 Oxidized ferredoxin (R08689, EC 1.17.7.1). Catalysed by (E)-4-hydroxy-3-methylbut-2-enyl-diphosphate synthase: ispG (CLJU_c13100). Alternatively: 1-Hydroxy-2-methyl-2-butenyl 4-diphosphate + H2O + Oxidized flavodoxin <=> 2-C-Methyl-D-erythritol 2,4-cyclodiphosphate + Reduced flavodoxin (R10859, EC 1.17.7.3). Catalysed by (E)-4-hydroxy-3-methylbut-2-enyl-diphosphate synthase: ispG.
7. 1-Hydroxy-2-methyl-2-butenyl 4-diphosphate <=> Isopentenyl diphosphate. 1-Hydroxy-2-methyl-2-butenyl 4-diphosphate + 2 Reduced ferredoxin + 2 H+ <=> Isopentenyl diphosphate + 2 Oxidized ferredoxin + H2O (R05884, EC 1.17.7.4). Catalysed by 4-hydroxy-3-methylbut-2-en-1-yl diphosphate reductase: CLJU_c21320.
8. Isopentenyl diphosphate <=> Dimethylallyl diphosphate. Reaction R01123. No gene is listed for this step.

## Reaction sequence 11 (genes listed for only part of it)
1. L-Glutamate <=> L-Glutamyl-tRNA(Glu). tRNA(Glu) + L-Glutamate + ATP <=> L-Glutamyl-tRNA(Glu) + Diphosphate + AMP (R05578, EC 6.1.1.17). Catalysed by glutamyl-tRNA synthetase: gluS (CLJU_c13390).
2. L-Glutamyl-tRNA(Glu) <=> (S)-4-Amino-5-oxopentanoate. L-Glutamyl-tRNA(Glu) + NADPH + H+ <=> (S)-4-Amino-5-oxopentanoate + tRNA(Glu) + NADP+ (R04109, EC 1.2.1.70). Catalysed by glutamyl-tRNA reductase: hemA (CLJU_c04480).
3. (S)-4-Amino-5-oxopentanoate <=> 5-Aminolevulinate. 5-Aminolevulinate <=> (S)-4-Amino-5-oxopentanoate (R02272, EC 5.4.3.8). Catalysed by glutamate-1-semialdehyde 2,1-aminomutase: hemL (CLJU_c04490).
4. 5-Aminolevulinate <=> Porphobilinogen. 2 5-Aminolevulinate <=> Porphobilinogen + 2 H2O (R00036, EC 4.2.1.24). Catalysed by porphobilinogen synthase: hemB (CLJU_c31960).
5. Porphobilinogen <=> Hydroxymethylbilane. 4 Porphobilinogen + H2O <=> Hydroxymethylbilane + 4 Ammonia (R00084, EC 2.5.1.61). Catalysed by hydroxymethylbilane synthase: hemC (CLJU_c31980).
6. Hydroxymethylbilane <=> Uroporphyrinogen III. Hydroxymethylbilane <=> Uroporphyrinogen III + H2O (R03165, EC 4.2.1.75). Catalysed by uroporphyrinogen III methyltransferase / synthase: hemD (CLJU_c31970).
7. Uroporphyrinogen III <=> Coproporphyrinogen III. Uroporphyrinogen III <=> Coproporphyrinogen III + 4 CO2 (R03197, EC 4.1.1.37). Catalysed by uroporphyrinogen decarboxylase: hemE (CLJU_c19100), CLJU_c21070, CLJU_c21110.
8. Coproporphyrinogen III <=> Protoporphyrinogen IX. Reaction R03220 or R06895. No gene is listed for this step.
9. Protoporphyrinogen IX => Protoporphyrin. Reaction R03222 or R09489 or R12605. No gene is listed for this step.
10. Protoporphyrin <=> Heme. Reaction R00310. No gene is listed for this step.

## Reaction sequence 12 (genes listed for only part of it)
1. L-Glutamyl-tRNA(Glu) <=> (S)-4-Amino-5-oxopentanoate. Reaction R04109 (hemA), as in step 2 of reaction sequence 11.
2. (S)-4-Amino-5-oxopentanoate <=> 5-Aminolevulinate. Reaction R02272 (hemL), as in step 3 of reaction sequence 11.
3. 5-Aminolevulinate <=> Porphobilinogen. Reaction R00036 (hemB), as in step 4 of reaction sequence 11.
4. Porphobilinogen <=> Hydroxymethylbilane. Reaction R00084 (hemC), as in step 5 of reaction sequence 11.
5. Hydroxymethylbilane <=> Uroporphyrinogen III. Reaction R03165 (hemD), as in step 6 of reaction sequence 11.
6. Uroporphyrinogen III <=> Precorrin 2. 2 S-Adenosyl-L-methionine + Uroporphyrinogen III <=> 2 S-Adenosyl-L-homocysteine + Precorrin 2 (R03194, EC 2.1.1.107). Catalysed by uroporphyrinogen III methyltransferase / synthase: hemD.
7. Precorrin 2 <=> Sirohydrochlorin. Precorrin 2 + NAD+ <=> Sirohydrochlorin + NADH + H+ (R03947, EC 1.3.1.76). Catalysed by precorrin-2 dehydrogenase: sirC (CLJU_c31990).
8. Sirohydrochlorin <=> Siroheme. Reaction R02864. No gene is listed for this step.

## Reaction sequence 13 (genes listed for only part of it)
1. Phosphoenolpyruvate + D-Erythrose 4-phosphate <=> 2-Dehydro-3-deoxy-D-arabino-heptonate 7-phosphate. Phosphoenolpyruvate + D-Erythrose 4-phosphate + H2O <=> 2-Dehydro-3-deoxy-D-arabino-heptonate 7-phosphate + Orthophosphate (R01826, EC 2.5.1.54). Catalysed by 3-deoxy-7-phosphoheptulonate synthase: aroH (CLJU_c14780); 3-deoxy-7-phosphoheptulonate synthase: aroF (CLJU_c29180).
2. 2-Dehydro-3-deoxy-D-arabino-heptonate 7-phosphate <=> 3-Dehydroquinate. 2-Dehydro-3-deoxy-D-arabino-heptonate 7-phosphate <=> 3-Dehydroquinate + Orthophosphate (R03083, EC 4.2.3.4). Catalysed by 3-dehydroquinate synthase: aroB (CLJU_c29160).
3. 3-Dehydroquinate <=> 3-Dehydroshikimate. 3-Dehydroquinate <=> 3-Dehydroshikimate + H2O (R03084, EC 4.2.1.10). Catalysed by 3-dehydroquinate dehydratase I: aroD (CLJU_c28760).
4. 3-Dehydroshikimate <=> Shikimate. Reaction R02413. No gene is listed for this step.
5. Shikimate <=> Shikimate 3-phosphate. ATP + Shikimate <=> ADP + Shikimate 3-phosphate (R02412, EC 2.7.1.71). Catalysed by shikimate kinase: aroK (CLJU_c29110).
6. Shikimate 3-phosphate <=> 5-O-(1-Carboxyvinyl)-3-phosphoshikimate. Phosphoenolpyruvate + Shikimate 3-phosphate <=> Orthophosphate + 5-O-(1-Carboxyvinyl)-3-phosphoshikimate (R03460, EC 2.5.1.19). Catalysed by 3-phosphoshikimate 1-carboxyvinyltransferase: aroA (CLJU_c29150).
7. 5-O-(1-Carboxyvinyl)-3-phosphoshikimate <=> Chorismate. 5-O-(1-Carboxyvinyl)-3-phosphoshikimate <=> Chorismate + Orthophosphate (R01714, EC 4.2.3.5). Catalysed by chorismate synthase: aroC (CLJU_c29140).

## Reaction sequence 14 (genes listed for only part of it)
1. Ammonia <=> L-Glutamine. ATP + L-Glutamate + Ammonia <=> ADP + Orthophosphate + L-Glutamine (R00253, EC 6.3.1.2). Catalysed by glutamine synthetase: glnA (CLJU_c41950).
2. L-Glutamine <=> Carbamoyl phosphate. 2 ATP + L-Glutamine + HCO3- + H2O <=> 2 ADP + Orthophosphate + L-Glutamate + Carbamoyl phosphate (R00575, EC 6.3.5.5). Catalysed by carbamoyl-phosphate synthase large subunit: carB1 (CLJU_c04410), carB2 (CLJU_c25210); carbamoyl-phosphate synthase small subunit: carA1 (CLJU_c04400), carA2 (CLJU_c25220).
3. Carbamoyl phosphate <=> L-Citrulline. Carbamoyl phosphate + L-Ornithine <=> Orthophosphate + L-Citrulline (R01398, EC 2.1.3.3). Catalysed by ornithine carbamoyltransferase: argF1 (CLJU_c09280), argF2 (CLJU_c25230), argF3 (CLJU_c28010).
4. L-Citrulline <=> N-(L-Arginino)succinate. ATP + L-Citrulline + L-Aspartate <=> AMP + Diphosphate + N-(L-Arginino)succinate (R01954, EC 6.3.4.5). Catalysed by argininosuccinate synthase: argG (CLJU_c06700).
5. N-(L-Arginino)succinate <=> L-Arginine. N-(L-Arginino)succinate <=> Fumarate + L-Arginine (R01086, EC 4.3.2.1). Catalysed by argininosuccinate lyase: argH (CLJU_c06710).
6. L-Arginine <=> CO2 + Ammonia. Reaction R13308. No gene is listed for this step.

## Reaction sequence 15
1. Chorismate <=> Prephenate (R01715, EC 5.4.99.5). Catalysed by chorismate mutase: pheB (CLJU_c07140); chorismate mutase / prephenate dehydratase: pheA2 (CLJU_c29130).
2. Prephenate <=> Phenylpyruvate. Prephenate <=> Phenylpyruvate + H2O + CO2 (R01373, EC 4.2.1.51). Catalysed by prephenate dehydratase: pheA1 (CLJU_c25500); chorismate mutase / prephenate dehydratase: pheA2.
3. Phenylpyruvate <=> L-Phenylalanine. L-Phenylalanine + 2-Oxoglutarate <=> Phenylpyruvate + L-Glutamate (R00694, EC 2.6.1.1, 2.6.1.9). Catalysed by aspartate aminotransferase: aspC1 (CLJU_c13340), aspC2 (CLJU_c21290); histidinol-phosphate aminotransferase: CLJU_c11720; aspartate aminotransferase: CLJU_c04650.

## Reaction sequence 16
1. Dimethylallyl diphosphate + Isopentenyl diphosphate <=> Geranyl diphosphate. Dimethylallyl diphosphate + Isopentenyl diphosphate <=> Diphosphate + Geranyl diphosphate (R01658, EC 2.5.1.1). Catalysed by geranylgeranyl diphosphate synthase, type II: fps (CLJU_c11150).
2. Geranyl diphosphate + Isopentenyl diphosphate <=> trans,trans-Farnesyl diphosphate. Geranyl diphosphate + Isopentenyl diphosphate <=> Diphosphate + trans,trans-Farnesyl diphosphate (R02003, EC 2.5.1.10). Catalysed by geranylgeranyl diphosphate synthase, type II: fps.
3. trans,trans-Farnesyl diphosphate + Isopentenyl diphosphate <=> Geranylgeranyl diphosphate. trans,trans-Farnesyl diphosphate + Isopentenyl diphosphate <=> Diphosphate + Geranylgeranyl diphosphate (R02061, EC 2.5.1.29). Catalysed by geranylgeranyl diphosphate synthase, type II: fps.

## Further reactions
- Acetyl-CoA <=> Acetoacetyl-CoA. 2 Acetyl-CoA <=> CoA + Acetoacetyl-CoA (R00238, EC 2.3.1.9). Catalysed by acetyl-CoA C-acetyltransferase: CLJU_c23630.
- 2-Phosphoglycolate <=> Glycolate. 2-Phosphoglycolate + H2O <=> Glycolate + Orthophosphate (R01334, EC 3.1.3.18). Catalysed by phosphoglycolate phosphatase: CLJU_c04250, CLJU_c17780.
- Glycolate + Oxygen <=> Glyoxylate + Hydrogen peroxide (R00475, EC 1.1.3.15). Catalysed by glycolate dehydrogenase FAD-linked subunit: CLJU_c05910, CLJU_c13900, CLJU_c20350, CLJU_c23190.
- Glyoxylate + L-Glutamate <=> 2-Oxoglutarate + Glycine. Glycine + 2-Oxoglutarate <=> Glyoxylate + L-Glutamate (R00372, EC 2.6.1.-). Catalysed by 2-aminoadipate transaminase: CLJU_c19590, CLJU_c21270, CLJU_c29430.
- Glycine <=> L-Serine. 5,10-Methylenetetrahydrofolate + Glycine + H2O <=> Tetrahydrofolate + L-Serine (R00945, EC 2.1.2.1). Catalysed by glycine hydroxymethyltransferase: glyA (CLJU_c11500).
- Hydroxypyruvate <=> D-Glycerate. D-Glycerate + NAD+ <=> Hydroxypyruvate + NADH + H+ (R01388, EC 1.1.1.29). Catalysed by glycerate dehydrogenase: CLJU_c19280, CLJU_c33430.
- Glycine <=> Ammonia. Glycine + Tetrahydrofolate + NAD+ <=> 5,10-Methylenetetrahydrofolate + Ammonia + CO2 + NADH + H+ (R01221, EC 1.4.1.27). Catalysed by glycine cleavage system P protein (glycine dehydrogenase) subunit 1: gcvPA (CLJU_c24160); glycine cleavage system P protein (glycine dehydrogenase) subunit 2: gcvPB (CLJU_c24150); dihydrolipoyl dehydrogenase: CLJU_c37600; glycine cleavage system T protein (aminomethyltransferase): gcvT (CLJU_c24180); glycine cleavage system H protein: gcvH1 (CLJU_c24170), gcvH2 (CLJU_c37540).
- 1,4-Dihydroxy-2-naphthoate + all-trans-Polyprenyl diphosphate <=> Demethylmenaquinol. all-trans-Polyprenyl diphosphate + 1,4-Dihydroxy-2-naphthoate <=> Demethylmenaquinol + Diphosphate + CO2 (R10757, EC 2.5.1.74). Catalysed by 1,4-dihydroxy-2-naphthoate polyprenyltransferase: CLJU_c40280.
- Demethylmenaquinol <=> Menaquinol. Demethylmenaquinol + S-Adenosyl-L-methionine <=> Menaquinol + S-Adenosyl-L-homocysteine (R09736, EC 2.1.1.163). Catalysed by demethylmenaquinone methyltransferase / 2-methoxy-6-polyprenyl-1,4-benzoquinol methylase: ubiE (CLJU_c40300).
- 2-Methoxy-6-all-trans-polyprenyl-1,4-benzoquinol <=> 5-Methoxy-2-methyl-3-(all-trans-polyprenyl)benzene-1,4-diol. S-Adenosyl-L-methionine + 2-Methoxy-6-all-trans-polyprenyl-1,4-benzoquinol <=> S-Adenosyl-L-homocysteine + 5-Methoxy-2-methyl-3-(all-trans-polyprenyl)benzene-1,4-diol (R09737, EC 2.1.1.201). Catalysed by demethylmenaquinone methyltransferase / 2-methoxy-6-polyprenyl-1,4-benzoquinol methylase: ubiE.
- D-Fructose 6-phosphate <=> D-Mannose 6-phosphate. D-Mannose 6-phosphate <=> D-Fructose 6-phosphate (R00772, EC 5.3.1.8). Catalysed by mannose-6-phosphate isomerase: CLJU_c39450; mannose-1-phosphate guanylyltransferase / mannose-6-phosphate isomerase: CLJU_c05310, CLJU_c05540.
- D-Mannose 1-phosphate <=> GDP-mannose. GTP + D-Mannose 1-phosphate <=> Diphosphate + GDP-mannose (R00885, EC 2.7.7.13). Catalysed by mannose-1-phosphate guanylyltransferase: CLJU_c26540; mannose-1-phosphate guanylyltransferase: manC (CLJU_c01930); mannose-1-phosphate guanylyltransferase / mannose-6-phosphate isomerase: CLJU_c05310, CLJU_c05540.
- Anthraniloyl-CoA <=> 2-Methylquinolin-4-ol. Anthraniloyl-CoA + 2 Malonyl-CoA <=> 2-Methylquinolin-4-ol + 3 CO2 + 3 CoA (R12049, EC 2.3.1.-). Catalysed by acyl carrier protein: CLJU_c12820.
- Indoleglycerol phosphate <=> Indole. Indoleglycerol phosphate <=> Indole + D-Glyceraldehyde 3-phosphate (R02340, EC 4.2.1.20). Catalysed by tryptophan synthase alpha chain: trpA; tryptophan synthase beta chain: trpB.
- L-Methionine <=> S-Adenosyl-L-methionine. Orthophosphate + Diphosphate + S-Adenosyl-L-methionine <=> ATP + L-Methionine + H2O (R00177, EC 2.5.1.6). Catalysed by S-adenosylmethionine synthetase: metK1 (CLJU_c02580), metK2 (CLJU_c23550).

This pathway is Biosynthesis of secondary metabolites - Clostridium ljungdahlii.
KEGG pathway clj01110
Class: Pathway map
